Cardiolipin Biosynthesis CL(16:0/i-16:0/21:0/21:0) (SMP0208584)

Organism: Homo sapiens
Category: Metabolite Pathway / Metabolic

Summary:
Cardiolipin (CL) is an important component of the inner mitochondrial membrane where it constitutes about 20% of the total lipid composition. It is essential for the optimal function of numerous enzymes that are involved in mitochondrial energy metabolism (Wikipedia). Cardiolipin biosynthesis occurs mainly in the mitochondria, but there also exists an alternative synthesis route for CDP-diacylglycerol that takes place in the endoplasmic reticulum. This second route may supplement this pathway. All membrane-localized enzymes are coloured dark green in the image. First, dihydroxyacetone phosphate (or glycerone phosphate) from glycolysis is used by the cytosolic enzyme glycerol-3-phosphate dehydrogenase [NAD(+)] to synthesize sn-glycerol 3-phosphate. Second, the mitochondrial outer membrane enzyme glycerol-3-phosphate acyltransferase esterifies an acyl-group to the sn-1 position of sn-glycerol 3-phosphate to form 1-acyl-sn-glycerol 3-phosphate (lysophosphatidic acid or LPA). Third, the enzyme 1-acyl-sn-glycerol-3-phosphate acyltransferase converts LPA into phosphatidic acid (PA or 1,2-diacyl-sn-glycerol 3-phosphate) by esterifying an acyl-group to the sn-2 position of the glycerol backbone. PA is then transferred to the inner mitochondrial membrane to continue cardiolipin synthesis. Fourth, magnesium-dependent phosphatidate cytidylyltransferase catalyzes the conversion of PA into CDP-diacylglycerol. Fifth, CDP-diacylglycerol--glycerol-3-phosphate 3-phosphatidyltransferase synthesizes phosphatidylglycerophosphate (PGP). Sixth, phosphatidylglycerophosphatase and protein-tyrosine phosphatase dephosphorylates PGP to form phosphatidylglycerol (PG). Last, cardiolipin synthase catalyzes the synthesis of cardiolipin by transferring a phosphatidyl group from a second CDP-diacylglycerol to PG. It requires a divalent metal cation cofactor.

References:
PMID 16678169, PMID 21173190, PMID 22409430, PMID 18238778, PMID 24549054, PMID 7772607, PMID 14702039, PMID 17974005